M10_S153.asm1 (Gibbons-Lab/2023_cdiff_venturelli): Nucleotide Salvage Pathway
Organism: an organism or community that the file does not name
73 reactions and 62 genes.
The model file names no subsystems; reactions are grouped by the subsystem or pathway that their identifiers have in BiGG, VMH, KEGG or MetaCyc, so a group may be only a fragment of its pathway.

- AMP + ATP ⇌ 2 ADP in the cytosol. Adenylate kinase (EC 2.7.4.3), encoded by M10_S153_k141_101_24.
- ATP → CAMP + Diphosphate in the cytosol. Adenylate cyclase (EC 4.6.1.1), no gene assigned.
- CAMP + H2O → AMP + H+ in the cytosol. 3',5'-cyclic-nucleotide phosphodiesterase (EC 3.1.4.17, 3.1.4.53), encoded by M10_S153_k141_77_57.
- ADPribose + H2O → AMP + 2 H+ + Alpha-D-Ribose 5-phosphate in the cytosol. ADPribose diphosphatase (EC 3.6.1.13), encoded by M10_S153_k141_23_163.
- Cytosine + H2O + H+ → Ammonium + Uracil in the cytosol. Cytosine deaminase (EC 3.5.4.1), encoded by M10_S153_k141_10_4.
- 5,6-dihydrouracil + NAD+ ⇌ H+ + NADH + Uracil in the cytosol. Dihydrouracil dehydrogenase (NAD) (EC 1.3.1.1), no gene assigned.
- Deoxyuridine + Phosphate ⇌ 2-Deoxy-D-ribose 1-phosphate + Uracil in the cytosol. Deoxyuridine phosphorylase (EC 2.4.2.1, 2.4.2.2, 2.4.2.3, 2.4.2.4), encoded by M10_S153_k141_23_168.
- Deoxyadenosine + Phosphate ⇌ 2-Deoxy-D-ribose 1-phosphate + Adenine in the cytosol. Purine-nucleoside phosphorylase (Deoxyadenosine) (EC 2.4.2.1), encoded by M10_S153_k141_23_167.
- Deoxyguanosine + Phosphate ⇌ 2-Deoxy-D-ribose 1-phosphate + Guanine in the cytosol. Purine-nucleoside phosphorylase (Deoxyguanosine) (EC 2.4.2.1, 2.4.2.4), encoded by M10_S153_k141_23_167.
- Deoxyinosine + Phosphate ⇌ 2-Deoxy-D-ribose 1-phosphate + Hypoxanthine in the cytosol. Purine-nucleoside phosphorylase (Deoxyinosine) (EC 2.4.2.1, 2.4.2.4), encoded by M10_S153_k141_23_167.
- Phosphate + Thymidine ⇌ 2-Deoxy-D-ribose 1-phosphate + Thymine in the cytosol. Thymidine phosphorylase (EC 2.4.2.2, 2.4.2.4), encoded by M10_S153_k141_23_168.
- H2O + Hypoxanthine + NAD+ → H+ + NADH + Xanthine in the cytosol. Hypoxanthine dehydrogenase (EC 1.17.1.4), encoded by M10_S153_k141_109_7 or M10_S153_k141_77_656 or M10_S153_k141_77_657 or M10_S153_k141_82_11 or M10_S153_k141_82_12 or (M10_S153_k141_77_643 and M10_S153_k141_77_644 and M10_S153_k141_77_645) or (M10_S153_k141_82_4 and M10_S153_k141_82_5 and M10_S153_k141_82_6).
- Phosphate + Xanthosine ⇌ Alpha-D-Ribose 1-phosphate + Xanthine in the cytosol. Purine-nucleoside phosphorylase (Xanthosine) (EC 2.4.2.-, 2.4.2.1), encoded by M10_S153_k141_23_167.
- Adenosine + Phosphate ⇌ Adenine + Alpha-D-Ribose 1-phosphate in the cytosol. Purine-nucleoside phosphorylase (Adenosine) (EC 2.4.2.1), encoded by M10_S153_k141_23_167 or M10_S153_k141_48_85.
- Adenine + H2O + H+ → Hypoxanthine + Ammonium in the cytosol. Adenine deaminase (EC 3.5.4.2), encoded by M10_S153_k141_71_1.
- Hypoxanthine + 5-Phospho-alpha-D-ribose 1-diphosphate → IMP + Diphosphate in the cytosol. Hypoxanthine phosphoribosyltransferase (Hypoxanthine) (EC 2.4.2.8), encoded by M10_S153_k141_50_51 or M10_S153_k141_77_29.
- Inosine + Phosphate ⇌ Hypoxanthine + Alpha-D-Ribose 1-phosphate in the cytosol. Purine-nucleoside phosphorylase (Inosine) (EC 2.4.2.1, 2.4.2.15), encoded by M10_S153_k141_23_167.
- Guanosine + Phosphate ⇌ Guanine + Alpha-D-Ribose 1-phosphate in the cytosol. Purine-nucleoside phosphorylase (Guanosine) (EC 2.4.2.1, 2.4.2.15), encoded by M10_S153_k141_23_167.
- Guanine + H2O + H+ → Ammonium + Xanthine in the cytosol. Guanine deaminase (EC 3.5.4.3), encoded by M10_S153_k141_62_2.
- 5-Phospho-alpha-D-ribose 1-diphosphate + Xanthine → Diphosphate + Xanthosine 5'-phosphate in the cytosol. Xanthine phosphoribosyltransferase (EC 2.4.2.22, 2.4.2.8), encoded by M10_S153_k141_77_401.
- H2O + Xanthosine 5'-phosphate → Phosphate + Xanthosine in the cytosol. 5'-nucleotidase (XMP) (EC 3.1.3.5), encoded by M10_S153_k141_77_186.
- H2O + Xanthosine → D-Ribose + Xanthine in the cytosol. Xanthosine hydrolase (EC 3.2.2.1), encoded by M10_S153_k141_62_25.
- Guanine + 5-Phospho-alpha-D-ribose 1-diphosphate → GMP + Diphosphate in the cytosol. Guanine phosphoribosyltransferase (EC 2.4.2.22, 2.4.2.7, 2.4.2.8), encoded by M10_S153_k141_50_51 or M10_S153_k141_77_29.
- ATP + GMP ⇌ ADP + GDP in the cytosol. Guanylate kinase (GMP:ATP) (EC 2.7.4.8), encoded by M10_S153_k141_77_134.
- GMP + H2O → Guanosine + Phosphate in the cytosol. 5'-nucleotidase (GMP) (EC 3.1.3.5), encoded by M10_S153_k141_77_186 or M10_S153_k141_83_94.
- Phosphate + Uridine ⇌ Alpha-D-Ribose 1-phosphate + Uracil in the cytosol. Pyrimidine-nucleoside phosphorylase (uracil) (EC 2.4.2.2, 2.4.2.3), encoded by M10_S153_k141_23_168.
- 5-Phospho-alpha-D-ribose 1-diphosphate + Uracil → Diphosphate + UMP in the cytosol. Uracil phosphoribosyltransferase (EC 2.4.2.9), encoded by M10_S153_k141_57_64 or M10_S153_k141_77_127.
- H2O + UMP → Phosphate + Uridine in the cytosol. 5'-nucleotidase (UMP) (EC 3.1.3.5), encoded by M10_S153_k141_62_86.
- ATP + Uridine → ADP + H+ + UMP in the cytosol. Uridine kinase  ATPUridine (EC 2.7.1.213, 2.7.1.48), encoded by M10_S153_k141_64_44.
- ATP + UMP ⇌ ADP + UDP in the cytosol. UMP kinase (EC 2.7.4.14, 2.7.4.22, 2.7.4.4), encoded by M10_S153_k141_77_600.
- GTP + Uridine → GDP + H+ + UMP in the cytosol. Uridine kinase (GTP:Uridine) (EC 2.7.1.48), encoded by M10_S153_k141_64_44.
- Adenine + 5-Phospho-alpha-D-ribose 1-diphosphate → AMP + Diphosphate in the cytosol. Adenine phosphoribosyltransferase (EC 2.4.2.7, 2.4.2.8), encoded by M10_S153_k141_112_321 or M10_S153_k141_57_104.
- Cytidine + H2O + H+ → Ammonium + Uridine in the cytosol. Cytidine deaminase (EC 3.5.4.5), encoded by M10_S153_k141_77_287.
- ATP + Cytidine → ADP + CMP + H+ in the cytosol. ATP:cytidine 5'-phosphotransferase (EC 2.7.1.213, 2.7.1.48), encoded by M10_S153_k141_64_44.
- Cytidine + GTP → CMP + GDP + H+ in the cytosol. Cytidine kinase (GTP) (EC 2.7.1.213, 2.7.1.48), encoded by M10_S153_k141_64_44.
- ATP + CMP ⇌ ADP + CDP in the cytosol. Cytidylate kinase (CMP) (EC 2.7.4.14, 2.7.4.25), encoded by M10_S153_k141_62_172.
- CDP + H+ + Phosphoenolpyruvate → CTP + Pyruvate in the cytosol. Pyruvate kinase(4) (EC 2.7.1.40), encoded by M10_S153_k141_50_198.
- CTP + H2O → CDP + H+ + Phosphate in the cytosol. Nucleoside-triphosphatase (CTP) (EC 3.6.1.15, 3.6.1.5), encoded by M10_S153_k141_50_130 or M10_S153_k141_50_168.
- CDP + Reduced thioredoxin → DCDP + H2O + Oxidized thioredoxin in the cytosol. Ribonucleoside-diphosphate reductase (CDP) (EC 1.17.4.1), encoded by M10_S153_k141_23_213 or (M10_S153_k141_112_130 and M10_S153_k141_112_131).
- ATP + DCMP ⇌ ADP + DCDP in the cytosol. Cytidylate kinase (dCMP) (EC 2.7.4.13, 2.7.4.14, 2.7.4.25), encoded by M10_S153_k141_62_172.
- CTP + Reduced thioredoxin → DCTP + H2O + Oxidized thioredoxin in the cytosol. Ribonucleoside triphosphate reductase  CTP (EC 1.17.4.2), encoded by M10_S153_k141_114_91.
- DCTP + H2O + H+ → DUTP + Ammonium in the cytosol. DCTP deaminase (EC 3.5.4.13), encoded by M10_S153_k141_57_62.
- DUTP + H2O → DUMP + H+ + Diphosphate in the cytosol. DUTP diphosphatase (EC 3.6.1.-, 3.6.1.23, 3.6.1.9), encoded by M10_S153_k141_114_65 or M10_S153_k141_77_324.
- DUMP + H2O → Deoxyuridine + Phosphate in the cytosol. 5'-nucleotidase (dUMP) (EC 3.1.3.5, 3.1.3.89), encoded by M10_S153_k141_62_86.
- ATP + DUMP ⇌ ADP + DUDP in the cytosol. Uridylate kinase (dUMP) (EC 2.7.4.13, 2.7.4.4, 2.7.4.9), encoded by M10_S153_k141_50_150.
- ATP + DAMP ⇌ ADP + DADP in the cytosol. Deoxyadenylate kinase (EC 2.7.4.11, 2.7.4.13, 2.7.4.3), encoded by M10_S153_k141_101_24.
- Deoxycytidine + H2O + H+ → Deoxyuridine + Ammonium in the cytosol. Deoxycytidine deaminase (EC 3.5.4.5), encoded by M10_S153_k141_57_62.
- ATP + DGMP ⇌ ADP + DGDP in the cytosol. Deoxyguanylate kinase (dGMP:ATP) (EC 2.7.4.12, 2.7.4.13, 2.7.4.8), encoded by M10_S153_k141_77_134.
- 2 GTP → Cyclic diguanosine monophosphate + 2 Diphosphate in the cytosol. Diguanylate cyclase, encoded by M10_S153_k141_15_24 or M10_S153_k141_48_135 or M10_S153_k141_48_82 or M10_S153_k141_55_17 or M10_S153_k141_64_24 or M10_S153_k141_77_57.
- GTP → 3',5'-Cyclic GMP + Diphosphate in the cytosol. Guanylate cyclase (EC 4.6.1.1, 4.6.1.2), encoded by M10_S153_k141_15_24.
- 3',5'-Cyclic GMP + H2O → GMP + H+ in the cytosol. 3',5'-cyclic-nucleotide phosphodiesterase (EC 3.1.4.17, 3.1.4.35), encoded by M10_S153_k141_55_17 or M10_S153_k141_77_57.
- 5-Phosphoguanylyl(3->5)guanosine + H2O → 2 GMP + H+ in the cytosol. Linear diguanylate phosphodiesterase, encoded by M10_S153_k141_83_89.
- ATP + H+ + Nicotinate D-ribonucleotide ⇌ Deamino-NAD+ + Diphosphate in the cytosol. Nicotinate-nucleotide adenylyltransferase (EC 2.7.7.1, 2.7.7.18), encoded by M10_S153_k141_77_199.
- DAMP + H2O → Deoxyadenosine + Phosphate in the cytosol. 5'-nucleotidase (dAMP) (EC 3.1.3.5, 3.1.3.89), encoded by M10_S153_k141_77_186 or M10_S153_k141_83_94.
- Deoxyadenosine + H2O + H+ → Deoxyinosine + Ammonium in the cytosol. Deoxyadenosine deaminase (EC 3.5.4.4), encoded by M10_S153_k141_10_4 or M10_S153_k141_62_100.
- AMP + H2O → Adenosine + Phosphate in the cytosol. 5'-nucleotidase (AMP) (EC 3.1.3.5), encoded by M10_S153_k141_77_186 or M10_S153_k141_83_94.
- Adenosine + H2O + H+ → Inosine + Ammonium in the cytosol. Adenosine deaminase (EC 3.5.4.4), encoded by M10_S153_k141_10_4 or M10_S153_k141_62_100.
- H2O + Inosine → Hypoxanthine + D-Ribose in the cytosol. Inosine hydrolase (EC 3.2.2.1, 3.2.2.2, 3.2.2.8), encoded by M10_S153_k141_62_25.
- DGMP + H2O → Deoxyguanosine + Phosphate in the cytosol. 5'-nucleotidase (dGMP) (EC 3.1.3.5, 3.1.3.89), encoded by M10_S153_k141_77_186 or M10_S153_k141_83_94.
- H2O + ITP → H+ + IDP + Phosphate in the cytosol. Nucleoside-triphosphatase (ITP) (EC 3.6.1.5), encoded by M10_S153_k141_50_168.
- GTP + H2O → GDP + H+ + Phosphate in the cytosol. Nucleoside-triphosphatase (GTP) (EC 3.6.1.15, 3.6.1.5, 3.6.5.1, 3.6.5.2, 3.6.5.3, 3.6.5.4, 3.6.5.5, 3.6.5.6), encoded by M10_S153_k141_32_14 or M10_S153_k141_48_166 or M10_S153_k141_50_168 or M10_S153_k141_77_526 or (M10_S153_k141_32_14 and M10_S153_k141_51_1 and M10_S153_k141_77_256).
- DTTP + H2O → DTMP + H+ + Diphosphate in the cytosol. Nucleoside triphosphate pyrophosphorylase (dttp) (EC 3.6.1.19, 3.6.1.9), encoded by M10_S153_k141_23_85.
- ATP + DTMP ⇌ ADP + DTDP in the cytosol. DTMP kinase (EC 2.7.4.12, 2.7.4.13, 2.7.4.9), encoded by M10_S153_k141_57_137.
- DTMP + H2O → Phosphate + Thymidine in the cytosol. 5'-nucleotidase (dTMP) (EC 3.1.3.35, 3.1.3.5, 3.1.3.89), encoded by M10_S153_k141_62_86.
- H+ + Phosphoenolpyruvate + UDP → Pyruvate + UTP in the cytosol. Pyruvate kinase(2) (EC 2.7.1.40), encoded by M10_S153_k141_50_198.
- H2O + UTP → H+ + Diphosphate + UMP in the cytosol. Nucleoside triphosphate pyrophosphorylase (utp) (EC 3.6.1.8, 3.6.1.9), encoded by M10_S153_k141_23_85.
- Reduced thioredoxin + UTP → DUTP + H2O + Oxidized thioredoxin in the cytosol. Ribonucleoside triphosphate reductase  UTP (EC 1.17.4.2), encoded by M10_S153_k141_114_91.
- GDP + H+ + Phosphoenolpyruvate → GTP + Pyruvate in the cytosol. Pyruvate kinase(3) (EC 2.7.1.40), encoded by M10_S153_k141_50_198.
- ADP + Reduced thioredoxin → DADP + H2O + Oxidized thioredoxin in the cytosol. Ribonucleoside-diphosphate reductase (ADP) (EC 1.17.4.1), encoded by M10_S153_k141_23_213 or (M10_S153_k141_112_130 and M10_S153_k141_112_131).
- GDP + Reduced thioredoxin → DGDP + H2O + Oxidized thioredoxin in the cytosol. Ribonucleoside-diphosphate reductase (GDP) (EC 1.17.4.1), encoded by M10_S153_k141_23_213 or (M10_S153_k141_112_130 and M10_S153_k141_112_131).
- Reduced thioredoxin + UDP → DUDP + H2O + Oxidized thioredoxin in the cytosol. Ribonucleoside-diphosphate reductase (UDP) (EC 1.17.4.1), encoded by M10_S153_k141_23_213 or (M10_S153_k141_112_130 and M10_S153_k141_112_131).
- ATP + Reduced thioredoxin → DATP + H2O + Oxidized thioredoxin in the cytosol. Ribonucleoside triphosphate reductase  ATP (EC 1.17.4.2), encoded by M10_S153_k141_114_91.
- GTP + Reduced thioredoxin → DGTP + H2O + Oxidized thioredoxin in the cytosol. Ribonucleoside triphosphate reductase  GTP (EC 1.17.4.2), encoded by M10_S153_k141_114_91.

Genes: M10_S153_k141_10_4, M10_S153_k141_62_100, M10_S153_k141_71_1, M10_S153_k141_101_24, M10_S153_k141_23_163, M10_S153_k141_112_321, M10_S153_k141_57_104, M10_S153_k141_77_287, M10_S153_k141_64_44, M10_S153_k141_62_172, M10_S153_k141_57_62, M10_S153_k141_77_134, M10_S153_k141_15_24, M10_S153_k141_48_135, M10_S153_k141_48_82, M10_S153_k141_55_17, M10_S153_k141_64_24, M10_S153_k141_77_57, M10_S153_k141_57_137, M10_S153_k141_23_168, M10_S153_k141_114_65, M10_S153_k141_77_324, M10_S153_k141_62_2, M10_S153_k141_50_51, M10_S153_k141_77_29, M10_S153_k141_109_7, M10_S153_k141_77_656, M10_S153_k141_77_657, M10_S153_k141_82_11, M10_S153_k141_82_12, M10_S153_k141_77_643, M10_S153_k141_77_644, M10_S153_k141_77_645, M10_S153_k141_82_4, M10_S153_k141_82_5, M10_S153_k141_82_6, M10_S153_k141_62_25, M10_S153_k141_83_89, M10_S153_k141_77_199, M10_S153_k141_62_86, M10_S153_k141_77_186, M10_S153_k141_83_94, M10_S153_k141_50_168, M10_S153_k141_32_14, M10_S153_k141_48_166, M10_S153_k141_77_526, M10_S153_k141_51_1, M10_S153_k141_77_256, M10_S153_k141_50_130, M10_S153_k141_23_85, M10_S153_k141_23_167, M10_S153_k141_48_85, M10_S153_k141_50_198, M10_S153_k141_23_213, M10_S153_k141_112_130, M10_S153_k141_112_131, M10_S153_k141_114_91, M10_S153_k141_77_600, M10_S153_k141_57_64, M10_S153_k141_77_127, M10_S153_k141_50_150, M10_S153_k141_77_401